KBase model GCF_000734895.2: Phenylalanine metabolism
Organism: Calothrix sp. 336/3
4 reactions and 5 genes.
The model file names no subsystems; reactions are grouped by the subsystem or pathway that their identifiers have in BiGG, VMH, KEGG or MetaCyc, so a group may be only a fragment of its pathway.

- NAD + CoA + Acetaldehyde <-> NADH + Acetyl-CoA + H+ in the cytosol. acetaldehyde:NAD+ oxidoreductase (CoA-acetylating) (EC 1.2.1.10), encoded by IJ00_RS03910.
- NAD + 4 H+ + (3S)-3-Hydroxyadipyl-CoA <-> NADH + 3-Oxoadipyl-CoA in the cytosol. (S)-3-hydroxyacyl-CoA:NAD+ oxidoreductase (EC 1.1.1.157, 1.1.1.35), encoded by IJ00_RS23765.
- 2-Oxoglutarate + L-Phenylalanine <-> L-Glutamate + Phenylpyruvate in the cytosol. L-Phenylalanine:2-oxoglutarate aminotransferase (EC 2.6.1.1, 2.6.1.5, 2.6.1.57), encoded by IJ00_RS10715 and IJ00_RS14480.
- O2 + Phenylpyruvate -> CO2 + 2-Hydroxyphenylacetate in the cytosol. Phenylpyruvate:oxygen oxidoreductase (hydroxylating,decarboxylating) (EC 1.13.11.27), encoded by IJ00_RS25225.

Genes: IJ00_RS03910, IJ00_RS25225, IJ00_RS23765, IJ00_RS10715, IJ00_RS14480